Transport in Rothia dentocariosa ATCC 17931
Subsystem of EMBL GEMs Rothia dentocariosa ATCC 17931, a genome-scale metabolic model of Rothia dentocariosa ATCC 17931. It holds 62 reactions and 43 genes.
The model file names no subsystems; reactions are grouped by the subsystem or pathway that their identifiers have in BiGG, VMH, KEGG or MetaCyc, so a group may be only a fragment of its pathway.

1. 2 Phosphoglycolate transport inout via proton symport
   H+ [extracellular space] + 2-Phosphoglycolate [extracellular space] <-> 2-Phosphoglycolate [cytosol] + H+ [cytosol]

2. L arabinitol transport via passive diffusion
   L Arabinitol [extracellular space] <-> L Arabinitol [cytosol]

3. N-Acetyl-D-glucosamine transport via PEP:Pyr PTS
   Phosphoenolpyruvate [cytosol] + N-Acetyl-D-glucosamine [extracellular space] -> N-Acetyl-D-glucosamine 6-phosphate [cytosol] + Pyruvate [cytosol]

4. ACYSBMNt
   Acetyl-cystine-bimane [cytosol] <-> Acetyl-cystine-bimane [extracellular space]

5. Agmatine/putrescine antiporter (periplasm)
   Putrescine [cytosol] + Agmatine [periplasm] <-> Agmatine [cytosol] + Putrescine [periplasm]
   Genes: HMPREF0733_RS05765

6. L asparagine reversible transport via proton symport
   L-Asparagine [extracellular space] + H+ [extracellular space] <-> L-Asparagine [cytosol] + H+ [cytosol]
   Genes: HMPREF0733_RS03775

7. L aspartate reversible transport via proton symport
   L-Aspartate [extracellular space] + H+ [extracellular space] <-> L-Aspartate [cytosol] + H+ [cytosol]
   Genes: HMPREF0733_RS07040

8. BMNt
   Bimane [cytosol] <-> Bimane [extracellular space]

9. R R  butanediol transport
   R R 2 3 Butanediol [cytosol] <-> R R 2 3 Butanediol [extracellular space]

10. Butanesulfonate transport via ABC system
   ATP [cytosol] + H2O [cytosol] + Butanesulfonate [extracellular space] -> ADP [cytosol] + H+ [cytosol] + Phosphate [cytosol] + Butanesulfonate [cytosol]
   Genes: WP_013398383.1 and HMPREF0733_RS05440 and WP_080556883.1

11. Choline transport via ABC system
   ATP [cytosol] + H2O [cytosol] + Choline [extracellular space] -> ADP [cytosol] + Choline [cytosol] + H+ [cytosol] + Phosphate [cytosol]
   Genes: HMPREF0733_RS05560 and HMPREF0733_RS05565 and HMPREF0733_RS05570 and WP_013398407.1

12. Cobalt (Co+2) transport via diffusion (extracellular to cytoplasm)
   Co2+ [cytosol] <-> Co2+ [extracellular space]
   Genes: HMPREF0733_RS05295

13. Cys Gly transport in via symport
   Cys-Gly [extracellular space] + H+ [extracellular space] -> Cys-Gly [cytosol] + H+ [cytosol]

14. D-alanine transport via proton symport
   D-Alanine [extracellular space] + H+ [extracellular space] <-> D-Alanine [cytosol] + H+ [cytosol]
   Genes: HMPREF0733_RS06320 or HMPREF0733_RS04545 or HMPREF0733_RS05770

15. Dextrin transport in via proton symport
   H+ [extracellular space] + Dextrin [extracellular space] -> H+ [cytosol] + Dextrin [cytosol]

16. Dihydroxyacetone transport via facilitated diffusion
   Dihydroxyacetone [extracellular space] <-> Dihydroxyacetone [cytosol]

17. D-serine transport via proton symport
   H+ [extracellular space] + D-Serine [extracellular space] <-> H+ [cytosol] + D-Serine [cytosol]
   Genes: HMPREF0733_RS06320 or HMPREF0733_RS05770

18. Ethanesulfonate transport via ABC system
   ATP [cytosol] + H2O [cytosol] + Ethanesulfonate [extracellular space] -> ADP [cytosol] + H+ [cytosol] + Phosphate [cytosol] + Ethanesulfonate [cytosol]
   Genes: WP_013398383.1 and HMPREF0733_RS05440 and WP_080556883.1

19. Iron (II) transport via ABC system
   ATP [cytosol] + H2O [cytosol] + Fe2+ [extracellular space] -> ADP [cytosol] + Fe2+ [cytosol] + H+ [cytosol] + Phosphate [cytosol]
   Genes: obgE

20. Ferric iron uptake, plasma membrane
   Fe3+ [extracellular space] -> Fe3+ [cytosol]
   Genes: efeU and efeO and efeB

21. Folate transport via proton simport
   H+ [extracellular space] + Folate [extracellular space] <-> H+ [cytosol] + Folate [cytosol]

22. D-fructose transport via PEP:Pyr PTS
   Phosphoenolpyruvate [cytosol] + D-Fructose [extracellular space] -> D-Fructose 1-phosphate [cytosol] + Pyruvate [cytosol]
   Genes: HMPREF0733_RS02765

23. Fumarate reversible transport via symport
   Fumarate [extracellular space] + H+ [extracellular space] <-> Fumarate [cytosol] + H+ [cytosol]
   Genes: HMPREF0733_RS07730 or HMPREF0733_RS09780

24. L-glutamate transport via ABC system, EC 3.6.3.21
   ATP [cytosol] + H2O [cytosol] + L-Glutamate [extracellular space] -> ADP [cytosol] + L-Glutamate [cytosol] + H+ [cytosol] + Phosphate [cytosol]
   Genes: HMPREF0733_RS01950 and HMPREF0733_RS01955

25. L glutamate transport via proton symport  reversible
   L-Glutamate [extracellular space] + H+ [extracellular space] <-> L-Glutamate [cytosol] + H+ [cytosol]
   Genes: HMPREF0733_RS07040

26. Na+/glutamate symport
   L-Glutamate [extracellular space] + Sodium [extracellular space] -> L-Glutamate [cytosol] + Sodium [cytosol]
   Genes: HMPREF0733_RS07040

27. Glycine betaine transport via ABC system
   ATP [cytosol] + H2O [cytosol] + Glycine betaine [extracellular space] -> ADP [cytosol] + Glycine betaine [cytosol] + H+ [cytosol] + Phosphate [cytosol]
   Genes: HMPREF0733_RS05560 and HMPREF0733_RS05565 and HMPREF0733_RS05570 and WP_013398407.1

28. Glycine betaine transport via proton symport, reversible
   Glycine betaine [extracellular space] + H+ [extracellular space] <-> Glycine betaine [cytosol] + H+ [cytosol]
   Genes: HMPREF0733_RS08960

29. Glycerol transport via uniport (facilitated diffusion)
   Glycerol [extracellular space] -> Glycerol [cytosol]
   Genes: HMPREF0733_RS04000

30. H2CO3TP
   Carbonic acid [extracellular space] <-> Carbonic acid [cytosol]

31. Hexadecanoate transport via proton symport
   H+ [periplasm] + Hexadecanoate (n-C16:0) [periplasm] -> H+ [cytosol] + Hexadecanoate (n-C16:0) [cytosol]
   Genes: WP_013398528.1

32. L histidine reversible transport via proton symport
   H+ [extracellular space] + L-Histidine [extracellular space] <-> H+ [cytosol] + L-Histidine [cytosol]
   Genes: HMPREF0733_RS05770 or HMPREF0733_RS05765

33. Inositol transport in via proton symport
   H+ [extracellular space] + Myo-Inositol [extracellular space] <-> H+ [cytosol] + Myo-Inositol [cytosol]
   Genes: HMPREF0733_RS05015

34. Isethionate transport via ABC system
   ATP [cytosol] + H2O [cytosol] + Isethionate [extracellular space] -> ADP [cytosol] + H+ [cytosol] + Phosphate [cytosol] + Isethionate [cytosol]
   Genes: WP_013398383.1 and HMPREF0733_RS05440 and WP_080556883.1

35. L malate reversible transport via proton symport
   H+ [extracellular space] + L-Malate [extracellular space] <-> H+ [cytosol] + L-Malate [cytosol]
   Genes: HMPREF0733_RS07730 or HMPREF0733_RS09780

36. MALTHPabc
   ATP [cytosol] + H2O [cytosol] + Maltoheptaose [extracellular space] -> ADP [cytosol] + H+ [cytosol] + Maltoheptaose [cytosol] + Phosphate [cytosol]

37. MAN1P transport inout via proton symport
   H+ [extracellular space] + D-Mannose 1-phosphate [extracellular space] <-> H+ [cytosol] + D-Mannose 1-phosphate [cytosol]

38. MAN6P transport inout via proton symport
   H+ [extracellular space] + D-Mannose 6-phosphate [extracellular space] <-> H+ [cytosol] + D-Mannose 6-phosphate [cytosol]

39. L-methionine transport via ABC system
   ATP [cytosol] + H2O [cytosol] + L-Methionine [extracellular space] -> ADP [cytosol] + H+ [cytosol] + L-Methionine [cytosol] + Phosphate [cytosol]
   Genes: HMPREF0733_RS02820 and HMPREF0733_RS02825 and HMPREF0733_RS02830

40. Magnesium transport in/out via permease (no H+)
   Magnesium [extracellular space] -> Magnesium [cytosol]
   Genes: HMPREF0733_RS00600 or HMPREF0733_RS05295

41. Manganese transport via ABC system, EC 3.6.3.35
   ATP [cytosol] + H2O [cytosol] + Mn2+ [extracellular space] -> ADP [cytosol] + H+ [cytosol] + Mn2+ [cytosol] + Phosphate [cytosol]
   Genes: HMPREF0733_RS04735 and HMPREF0733_RS04740 and HMPREF0733_RS04750

42. Methanesulfonate transport via ABC system
   ATP [cytosol] + H2O [cytosol] + Methanesulfonate [extracellular space] -> ADP [cytosol] + H+ [cytosol] + Methanesulfonate [cytosol] + Phosphate [cytosol]
   Genes: WP_013398383.1 and HMPREF0733_RS05440 and WP_080556883.1

43. Nitrate transport in via nitrite antiport
   Nitrite [cytosol] + Nitrate [extracellular space] -> Nitrate [cytosol] + Nitrite [extracellular space]
   Genes: HMPREF0733_RS01505

44. Pdima translocase
   Phthiocerol dimycocerosate A (Mtb) [cytosol] -> Phthiocerol dimycocerosate A (Mtb) [extracellular space]

45. L phenylalanine reversible transport via proton symport
   H+ [extracellular space] + L-Phenylalanine [extracellular space] <-> H+ [cytosol] + L-Phenylalanine [cytosol]
   Genes: HMPREF0733_RS05770 or HMPREF0733_RS05765

46. L-proline transport via ABC system
   ATP [cytosol] + H2O [cytosol] + L-Proline [extracellular space] -> ADP [cytosol] + H+ [cytosol] + Phosphate [cytosol] + L-Proline [cytosol]
   Genes: HMPREF0733_RS05560 and HMPREF0733_RS05565 and HMPREF0733_RS05570 and WP_013398407.1

47. O Phospho L serine transport in via proton symport
   H+ [extracellular space] + O-Phospho-L-serine [extracellular space] <-> H+ [cytosol] + O-Phospho-L-serine [cytosol]

48. L serine reversible transport via proton symport
   H+ [extracellular space] + L-Serine [extracellular space] <-> H+ [cytosol] + L-Serine [cytosol]
   Genes: HMPREF0733_RS06320 or HMPREF0733_RS05770

49. SKMt2
   H+ [extracellular space] + Shikimate [extracellular space] <-> H+ [cytosol] + Shikimate [cytosol]
   Genes: HMPREF0733_RS07025

50. Spermidine transport via ABC system, EC 3.6.3.31
   ATP [cytosol] + H2O [cytosol] + Spermidine [extracellular space] -> ADP [cytosol] + H+ [cytosol] + Phosphate [cytosol] + Spermidine [cytosol]

51. Sucrose transport via PEP:Pyr PTS
   Phosphoenolpyruvate [cytosol] + Sucrose [extracellular space] -> Pyruvate [cytosol] + Sucrose 6-phosphate [cytosol]
   Genes: HMPREF0733_RS01595

52. Sulfoacetate transport via ABC system
   ATP [cytosol] + H2O [cytosol] + Sulfoacetate [extracellular space] -> ADP [cytosol] + H+ [cytosol] + Phosphate [cytosol] + Sulfoacetate [cytosol]
   Genes: WP_013398383.1 and HMPREF0733_RS05440 and WP_080556883.1

53. Taurine transport via ABC system, EC 3.6.3.36
   ATP [cytosol] + H2O [cytosol] + Taurine [extracellular space] -> ADP [cytosol] + H+ [cytosol] + Phosphate [cytosol] + Taurine [cytosol]
   Genes: WP_013398383.1 and HMPREF0733_RS05440 and WP_080556883.1

54. Thymidine transport in via proton symport
   H+ [extracellular space] + Thymidine [extracellular space] -> H+ [cytosol] + Thymidine [cytosol]

55. L threonine reversible transport via proton symport
   H+ [extracellular space] + L-Threonine [extracellular space] <-> H+ [cytosol] + L-Threonine [cytosol]
   Genes: HMPREF0733_RS02745

56. L tryptophan reversible transport via proton symport
   H+ [extracellular space] + L-Tryptophan [extracellular space] <-> H+ [cytosol] + L-Tryptophan [cytosol]
   Genes: HMPREF0733_RS05770

57. L tyrosine reversible transport via proton symport
   H+ [extracellular space] + L-Tyrosine [extracellular space] <-> H+ [cytosol] + L-Tyrosine [cytosol]
   Genes: HMPREF0733_RS05770 or HMPREF0733_RS05765

58. Uracil transport in via proton symport
   H+ [extracellular space] + Uracil [extracellular space] -> H+ [cytosol] + Uracil [cytosol]
   Genes: HMPREF0733_RS03840

59. Copper transport via ABC system, EC 3.6.3.4
   ATP [cytosol] + H2O [cytosol] + Cu2+ [extracellular space] -> ADP [cytosol] + Cu2+ [cytosol] + H+ [cytosol] + Phosphate [cytosol]
   Genes: HMPREF0733_RS03615

60. Copper export via ATPase, EC 3.6.3.4
   ATP [cytosol] + Cu2+ [cytosol] + H2O [cytosol] -> ADP [cytosol] + H+ [cytosol] + Phosphate [cytosol] + Cu2+ [extracellular space]
   Genes: HMPREF0733_RS03615 or WP_013398499.1 or HMPREF0733_RS01130

61. Zinc transport out via antiport
   Zinc [cytosol] + H+ [extracellular space] + Potassium [extracellular space] -> H+ [cytosol] + Potassium [cytosol] + Zinc [extracellular space]
   Genes: HMPREF0733_RS07595

62. Zinc transport via ABC system, EC 3.6.3.5
   ATP [cytosol] + H2O [cytosol] + Zinc [extracellular space] -> ADP [cytosol] + H+ [cytosol] + Phosphate [cytosol] + Zinc [cytosol]
   Genes: HMPREF0733_RS04735 and HMPREF0733_RS04740 and HMPREF0733_RS04750